# Cardiolipin Biosynthesis CL(i-12:0/i-12:0/14:0/23:0) (SMP0553767)

Organism: Bos taurus
Category: Metabolite Pathway / Metabolic
Propagated by homology from SMP0375845

## Description
Cardiolipin (CL) is an important component of the inner mitochondrial membrane where it constitutes about 20% of the total lipid composition. It is essential for the optimal function of numerous enzymes that are involved in mitochondrial energy metabolism (Wikipedia). Cardiolipin biosynthesis occurs mainly in the mitochondria, but there also exists an alternative synthesis route for CDP-diacylglycerol that takes place in the endoplasmic reticulum. This second route may supplement this pathway. All membrane-localized enzymes are coloured dark green in the image. First, dihydroxyacetone phosphate (or glycerone phosphate) from glycolysis is used by the cytosolic enzyme glycerol-3-phosphate dehydrogenase [NAD(+)] to synthesize sn-glycerol 3-phosphate. Second, the mitochondrial outer membrane enzyme glycerol-3-phosphate acyltransferase esterifies an acyl-group to the sn-1 position of sn-glycerol 3-phosphate to form 1-acyl-sn-glycerol 3-phosphate (lysophosphatidic acid or LPA). Third, the enzyme 1-acyl-sn-glycerol-3-phosphate acyltransferase converts LPA into phosphatidic acid (PA or 1,2-diacyl-sn-glycerol 3-phosphate) by esterifying an acyl-group to the sn-2 position of the glycerol backbone. PA is then transferred to the inner mitochondrial membrane to continue cardiolipin synthesis. Fourth, magnesium-dependent phosphatidate cytidylyltransferase catalyzes the conversion of PA into CDP-diacylglycerol. Fifth, CDP-diacylglycerol--glycerol-3-phosphate 3-phosphatidyltransferase synthesizes phosphatidylglycerophosphate (PGP). Sixth, phosphatidylglycerophosphatase and protein-tyrosine phosphatase dephosphorylates PGP to form phosphatidylglycerol (PG). Last, cardiolipin synthase catalyzes the synthesis of cardiolipin by transferring a phosphatidyl group from a second CDP-diacylglycerol to PG. It requires a divalent metal cation cofactor.

## Reactions among these elements
1. Dihydroxyacetone phosphate + NADH => Glycerol 3-phosphate + NAD; catalysed by Glycerol-3-phosphate dehydrogenase [NAD(+)], cytoplasmic (GPD1)
2. Isododecanoyl-CoA + Glycerol 3-phosphate => Coenzyme A + LysoPA(i-12:0/0:0); catalysed by Glycerol-3-phosphate acyltransferase
3. LysoPA(i-12:0/0:0) + Isododecanoyl-CoA => PA(i-12:0/i-12:0) + Coenzyme A; catalysed by 1-Acyl-sn-glycerol-3-phosphate acyltransferase epsilon
4. Cytidine triphosphate + PA(i-12:0/i-12:0) => Pyrophosphate + CDP-DG(i-12:0/i-12:0); catalysed by Phosphatidate cytidylyltransferase 2
5. CDP-DG(i-12:0/i-12:0) + Glycerol 3-phosphate => PGP(i-12:0/i-12:0) + Cytidine monophosphate; catalysed by CDP-diacylglycerol--glycerol-3-phosphate 3-phosphatidyltransferase, mitochondrial

## Proteins
Glycerol-3-phosphate dehydrogenase [NAD(+)], cytoplasmic (GPD1, Q5EA88); Glycerol-3-phosphate dehydrogenase [NAD(+)], cytoplasmic (GPD1, Q2HJE6); Phosphatidate cytidylyltransferase 2 (CDS2, A0JNC1); CDP-diacylglycerol--glycerol-3-phosphate 3-phosphatidyltransferase, mitochondrial (PGS1, Q2KJ28); Glycerol-3-phosphate acyltransferase; 1-Acyl-sn-glycerol-3-phosphate acyltransferase epsilon; Phosphatidylglycerophosphatase and protein-tyrosine phosphatase 1; Cardiolipin synthase

## Genes in the diagram
GPAM, AGPAT4, PTPMT1, CRLS1

## Metabolites
CDP-DG(i-12:0/i-12:0); Coenzyme A; Cytidine monophosphate; Cytidine triphosphate; Dihydroxyacetone phosphate; Glycerol 3-phosphate; Hydrogen Ion; Isododecanoyl-CoA; LysoPA(i-12:0/0:0); NAD; NADH; PA(i-12:0/i-12:0); PG(16:0/16:0); PGP(i-12:0/i-12:0); Phosphate; Pyrophosphate; Water

## References
PMID 16305752, PMID 16276094, PMID 19393038